259.5 (emmamglass/ProbioticsAndWomensHealth): Pyruvate metabolism
Organism: Sphingobacterium thalpophilum
15 reactions and 27 genes.
The model file names no subsystems; reactions are grouped by the subsystem or pathway that their identifiers have in BiGG, VMH, KEGG or MetaCyc, so a group may be only a fragment of its pathway.
The model names genes by KEGG entries, such as stha:NCTC11429_01662. These are probably homologs, not this organism's own genes.

reaction | equation | compartment | EC | gene rule | PMID
Glyoxalase Ii | (R)-S-Lactoylglutathione + H2O ⇌ GSH + H+ + D-Lactate | cytosol | 3.1.2.6 | stha:NCTC11429_01662 or hpel:HZS54_19465 or phx:KGNDJEFE_00345 or scar:DWB96_06585 or stha:NCTC11429_00631 or stha:NCTC11429_03905 or stha:NCTC11429_01153 | -
(R)-S-Lactoylglutathione methylglyoxal-lyase (isomerizing) | (R)-S-Lactoylglutathione ⇌ 2-Oxopropanal + GSH | cytosol | 4.4.1.5 | paeq:R50912_33505 or gwc:GWCH70_1275 or asf:SFBM_0457 or hut:Huta_2185 or stha:NCTC11429_04431 or stha:NCTC11429_02930 | -
D-Lactaldehyde Dehydrogenase | D-Lactaldehyde + NAD ⇌ NADH + H+ + 2-Oxopropanal | cytosol | 1.1.1.21, 1.1.1.78, 1.1.1.79 | stha:NCTC11429_00275 | -
(R)-Lactate Hydro-Lyase | H2O + 2-Oxopropanal → H+ + D-Lactate | cytosol | 4.2.1.130 | stha:NCTC11429_04249 | -
D-Lactate Dehydrogenase | D-Lactate + NAD ⇌ NADH + Pyruvate + H+ | cytosol | 1.1.1.28 | mgos:DIU38_002675 or stha:NCTC11429_04131 | -
Malate Dehydrogenase (Oxaloacetate Decarboxylating) (Nadp+) | NADP + L-Malate ⇌ NADPH + CO2 + Pyruvate | cytosol | 1.1.1.40 | stha:NCTC11429_00877 | -
L-Lactate Dehydrogenase (Ferricytochrome) | L-Lactate + 2 Cytochrome c3+ ⇌ Pyruvate + 2 H+ + 2 Cytochrome c2+ | cytosol | 1.1.2.3 | spiu:SPICUR_03650 or stha:NCTC11429_04522 | -
Pyruvate:Ubiquinone Oxidoreductase | Ferricytochrome b1 + H2O + Pyruvate ⇌ Ferrocytochrome b1 + CO2 + Acetate + 2 H+ | cytosol | 1.2.5.1 | stha:NCTC11429_03502 | -
ATP:acetate adenylyltransferase | ATP + Acetate → Acetyl adenylate + PPi | cytosol | 6.2.1.1 | stha:NCTC11429_02228 | -
Acetyl Adenylate:Coa Acetyltransferase | CoA + Acetyl adenylate ⇌ AMP + Acetyl-CoA + H+ | cytosol | 6.2.1.1 | stha:NCTC11429_02228 | -
Acetyl-CoA hydrolase | H2O + Acetyl-CoA → CoA + Acetate + H+ | cytosol | 3.1.2.1 | lby:Lbys_1257 | -
NTP:pyruvate O2-phosphotransferase | NTP + Pyruvate ⇌ NDP + Phosphoenolpyruvate + H+ | cytosol | 2.7.1.40 | stha:NCTC11429_01076 | -
Phosphoenolpyruvate Carboxylase | H2O + CO2 + Phosphoenolpyruvate ⇌ Phosphate + Oxaloacetate + H+ | cytosol | 4.1.1.31 | stha:NCTC11429_03171 | -
(S)-Malate:(acceptor) oxidoreductase | FAD + L-Malate ⇌ Oxaloacetate + FADH2 | cytosol | 1.1.5.4 | stha:NCTC11429_03453 | -
Acylphosphatase | Acetylphosphate + H2O → Phosphate + Acetate + H+ | cytosol | 3.6.1.7 | stha:NCTC11429_01114 | -

Genes: mgos:DIU38_002675, stha:NCTC11429_04131, stha:NCTC11429_03171, stha:NCTC11429_01662, hpel:HZS54_19465, phx:KGNDJEFE_00345, scar:DWB96_06585, stha:NCTC11429_00631, stha:NCTC11429_03905, stha:NCTC11429_01153, stha:NCTC11429_02228, paeq:R50912_33505, gwc:GWCH70_1275, asf:SFBM_0457, hut:Huta_2185, stha:NCTC11429_04431, stha:NCTC11429_02930, stha:NCTC11429_00877, stha:NCTC11429_01114, spiu:SPICUR_03650, stha:NCTC11429_04522, stha:NCTC11429_03502, stha:NCTC11429_01076, stha:NCTC11429_00275, lby:Lbys_1257, stha:NCTC11429_04249, stha:NCTC11429_03453